One subsystem of Path2Models BMID000000142797, a genome-scale metabolic model of Pectobacterium sp. (strain SCC3193): 25 reactions and 31 genes.
The model assigns no subsystems; reactions are grouped by the KEGG pathway of their KEGG reaction, so a group may be only a fragment of its pathway. Arrows are two-way because the pipeline did not curate directions.

reaction | equation | compartment | EC | gene rule | PMID
D-Ribulose-5-phosphate 3-epimerase | D-xylulose 5-phosphate(2-) <=> D-ribulose 5-phosphate(2-) | intracellular | 5.1.3.1 | W5S_4214 | -
3-dehydro-L-gulonate-6-phosphate carboxy-lyase | H(+) + 3-dehydro-L-gulonate 6-phosphate <=> L-xylulose 5-phosphate(2-) + CO(2) | intracellular | 4.1.1.85 | W5S_4039 | -
L-ribulose-5-phosphate 3-epimerase | L-xylulose 5-phosphate(2-) <=> L-ribulose 5-phosphate(2-) | intracellular | 5.-.-.-, 5.1.3.1, 5.1.3.22 | W5S_4040 | -
L-ribulose-5-phosphate 4-epimerase | D-xylulose 5-phosphate(2-) <=> L-ribulose 5-phosphate(2-) | intracellular | 5.1.3.4 | W5S_2608 | -
ATP:L-xylulose 5-phosphotransferase | H(+) + L-xylulose 5-phosphate(2-) + ADP <=> ATP + L-Xylulose | intracellular | 2.7.1.53 | W5S_4038 | -
ATP:L-xylulose 1-phosphotransferase | ATP + L-Xylulose <=> ADP + L-Xylulose 1-phosphate | intracellular | 2.7.1.5 | W5S_0524 | -
L-xylulose 1-phosphate glycolaldehyde-lyase (glycerone-phosphate-forming) | H(+) + glycolaldehyde + glycerone phosphate <=> L-Xylulose 1-phosphate | intracellular | 4.1.2.19 | W5S_0522 | -
ATP:3-dehydro-L-gulonate 6-phosphotransferase | H(+) + 3-dehydro-L-gulonate 6-phosphate + ADP <=> ATP + 3-dehydro-L-gulonate | intracellular | 2.7.1.53 | W5S_4038 | -
3-Dehydro-L-gulonate:NAD+ 2-oxidoreductase | H(+) + NADH(2-) + 2,3-diketogulonate <=> 3-dehydro-L-gulonate + NAD(+) | intracellular | 1.1.1.130 | W5S_4035 | -
3-Dehydro-L-gulonate:NADP+ 2-oxidoreductase | H(+) + NADPH + 2,3-diketogulonate <=> NADP(+) + 3-dehydro-L-gulonate | intracellular | 1.1.1.130 | W5S_4035 | -
UDP-glucose:NAD+ 6-oxidoreductase | H2O + UDP-D-glucose(2-) + 2 NAD(+) <=> 3 H(+) + 2 NADH(2-) + UDP-alpha-D-glucuronate(3-) | intracellular | 1.1.1.22 | W5S_1255 | -
D-Mannonate:NAD+ 5-oxidoreductase | H(+) + NADH(2-) + D-fructuronate <=> D-mannonate + NAD(+) | intracellular | 1.1.1.57 | W5S_0819 or W5S_0933 | -
D-mannonate hydro-lyase | H2O + 2-dehydro-3-deoxy-D-gluconate <=> D-mannonate | intracellular | 4.2.1.8 | W5S_3320 | -
D-Altronate:NAD+ 3-oxidoreductase | H(+) + NADH(2-) + D-Tagaturonate <=> D-altronate + NAD(+) | intracellular | 1.1.1.57, 1.1.1.58 | W5S_0065 or W5S_0645 | -
D-altronate hydro-lyase (2-dehydro-3-deoxy-D-gluconate-forming) | H2O + 2-dehydro-3-deoxy-D-gluconate <=> D-altronate | intracellular | 4.2.1.7 | W5S_0646 | -
2-Dehydro-3-deoxy-D-gluconate:NAD+ 5-oxidoreductase | H(+) + NADH(2-) + 3-deoxy-D-glycero-hexo-2,5-diulosonate <=> 2-dehydro-3-deoxy-D-gluconate + NAD(+) | intracellular | 1.1.1.125, 1.1.1.127 | W5S_2144 | -
ATP:D-xylulose 5-phosphotransferase | H(+) + D-xylulose 5-phosphate(2-) + ADP <=> ATP + D-Xylulose | intracellular | 2.7.1.17 | W5S_4616 | -
D-xylose aldose-ketose-isomerase | D-xylose <=> D-Xylulose | intracellular | 5.3.1.5 | W5S_2615 or W5S_4615 | -
UTP:alpha-D-glucose-1-phosphate uridylyltransferase | H(+) + diphosphate(3-) + UDP-D-glucose(2-) <=> H(+) + UTP (3-) + alpha-D-glucose 1-phosphate(2-) | intracellular | 2.7.7.9 | W5S_2225 or W5S_3000 | -
D-glucuronate aldose-ketose-isomerase | D-glucopyranuronate <=> D-fructuronate | intracellular | 5.3.1.12 | W5S_0644 | -
D-Galacturonate aldose-ketose-isomerase | D-Tagaturonate <=> alpha-D-galacturonate | intracellular | 5.3.1.12 | W5S_0644 | -
Pectin pectylhydrolase | H2O + a pectin <=> methanol + Pectate | intracellular | 3.1.1.11 | W5S_1138 or W5S_4605 | -
(1->4)-alpha-D-galacturonan reducing-end-disaccharide-lyase | 4-(4-deoxy-alpha-D-gluc-4-enuronosyl)-D-galacturonate + Pectate <=> Pectate | intracellular | 4.2.2.2, 4.2.2.9 | W5S_2484 or W5S_4192 or W5S_4193 or W5S_4194 | -
4-(4-deoxy-alpha-D-galact-4-enuronosyl)-D-galacturonate lyase | 2 5-dehydro-4-deoxy-D-glucuronate <=> 4-(4-deoxy-alpha-D-gluc-4-enuronosyl)-D-galacturonate | intracellular | 4.2.2.6 | W5S_2117 | -
5-Dehydro-4-deoxy-D-glucuronate ketol-isomerase | 5-dehydro-4-deoxy-D-glucuronate <=> 3-deoxy-D-glycero-hexo-2,5-diulosonate | intracellular | 5.3.1.17 | W5S_2145 or W5S_4266 | -

Subsystem: Pentose and glucuronate interconversions